Glycoprotein Metabolism in Saccharomyces cerevisiae S288C
Subsystem of cerevisiaeMod2accoa (notblank/Sacaromises-B-and-C), a genome-scale metabolic model of Saccharomyces cerevisiae S288C. It holds 7 reactions and 16 genes.
The model file names no subsystems; reactions are grouped by the subsystem or pathway that their identifiers have in BiGG, VMH, KEGG or MetaCyc, so a group may be only a fragment of its pathway.

1. Dolichol kinase, EC 2.7.1.108
   CTP + Dolichol → CDP + Dolichol phosphate + H+  (cytosol)
   Genes: SEC59

2. Dolichyl phosphate D mannosyltransferase
   Dolichol phosphate [cytosol] + GDP-D-mannose [cytosol] → Dolichyl phosphate D mannose [endoplasmic reticulum] + GDP [cytosol]
   Genes: DPM1

3. Dolichyl phosphate mannose  protein mannosyltransferase  endoplasmic reticular
   Dolichyl phosphate D mannose → Dolichol phosphate + H+ + Mannan  (endoplasmic reticulum)
   Genes: (PMT1 and PMT2) or PMT3 or PMT4 or PMT5 or PMT6

4. Glycolipid 1 3 alpha D mannosyltransferase  Golgi apparatus, EC 2.4.1.132
   GDP-D-mannose + Beta D Mannosyldiacetylchitobiosyldiphosphodolichol → GDP + H+ + Alpha D mannosyl beta D mannosyl diacylchitobiosyldiphosphodolichol  (golgi apparatus)

5. Glycolipid 1 6 alpha D mannosyltransferase  Golgi apparatus
   GDP-D-mannose + Alpha D mannosyl beta D mannosyl diacylchitobiosyldiphosphodolichol → GDP + H+ + alpha D mannosyl 2 beta D mannosyl diacetylchitobiosyldiphosphodolichol  (golgi apparatus)

6. Glycolipid 1 2 alpha D mannosyltransferase  Golgi apparatus, EC 2.4.1.131
   GDP-D-mannose + alpha D mannosyl 2 beta D mannosyl diacetylchitobiosyldiphosphodolichol → GDP + H+ + alpha D mannosyl 3 beta D mannosyl diacetylchitodiphosphodolichol  (golgi apparatus)
   Genes: KRE2 or KTR1 or KTR2 or KTR3 or KTR4 or KTR5 or KTR6 or YUR1

7. Glycolipid 1 2 alpha D mannosyltransferase  Golgi apparatus, EC 2.4.1.131
   GDP-D-mannose + alpha D mannosyl 3 beta D mannosyl diacetylchitodiphosphodolichol → GDP + H+ + alpha D Mannosyl 4 beta D mannosyl diacetylchitobiosyldiphosphodolichol  (golgi apparatus)
   Genes: KRE2 or KTR1 or KTR2 or KTR3 or KTR4 or KTR5 or KTR6 or YUR1

Genes: SEC59, PMT1, PMT2, PMT3, PMT4, PMT5, PMT6, DPM1, KRE2, KTR1, KTR2, KTR3, KTR4, KTR5, KTR6, YUR1